AGORA2 Mycobacterium abscessus 5S 1215: Reactions with no subsystem
Organism: Mycobacterium abscessus 5S 1215
1 reaction.

1. bio1
   0.0079397 10-Formyltetrahydrofolate + 0.0079397 2-Demethylmenaquinone 8 + 0.0079397 5-Methyltetrahydrofolate + 0.0079397 acyl carrier protein + 0.0018061 Peptidoglycan polymer (n subunits) + 0.0079397 Adenosylcobalamin + 0.0018061 Anteisoheptadecanoyllipoteichoic acid (n=24), linked, unsubstituted + 0.0018061 Anteisoheptadecanoyllipoteichoic acid (n=24), linked, N-acetyl-D-glucosamine + 0.0018061 Anteisoheptadecanoyllipoteichoic acid (n=24), linked, D-alanine substituted + 0.0018061 Anteisoheptadecanoyllipoteichoic acid (n=24), linked, glucose substituted + 0.26756 L-alanine + 0.0079397 S-Adenosyl-L-methionine + 0.1934 L-arginine + 0.14833 L-asparagine + 0.14833 L-aspartate + 41.2914 ATP + 0.0079397 calcium(2+) + 0.0079397 Chloride + 0.0085871 cardiolipin (tetraoctadecanoyl, n-C18:0) + 0.0085871 cardiolipin (14-methyl-hexadecanoyl, anteiso-C17) + 0.0085871 cardiolipin (15-methyl-hexadecanoyl, iso-C17) + 0.0079397 Coenzyme A + 0.0079397 Co2+ + 0.026124 CTP + 0.0079397 Cu2+ + 0.056954 L-cysteine + 0.009673 dATP + 0.017196 dCTP + 0.017196 dGTP + DNA replication + 0.009673 dTTP + 0.0079397 Flavin adenine dinucleotide oxidized + 0.0079397 Fe2+ + 0.0079397 Fe3+ + 0.261 L-glutamine + 0.261 L-glutamate + 0.40933 Glycine + 0.0018061 glycerol teichoic acid (n=45), linked, unsubstituted + 0.0018061 glycerol teichoic acid (n=45), linked, D-ala substituted + 0.0018061 glycerol teichoic acid (n=45), linked, glucose substituted + 0.0079397 Reduced glutathione + 0.042403 GTP + 41.257 proton + 0.081948 L-histidine + 0.0018061 Isoheptadecanoyllipoteichoic acid (n=24), linked, unsubstituted + 0.0018061 Isoheptadecanoyllipoteichoic acid (n=24), linked, N-acetyl-D-glucosamine + 0.0018061 Isoheptadecanoyllipoteichoic acid (n=24), linked, D-alanine substituted + 0.0018061 Isoheptadecanoyllipoteichoic acid (n=24), linked, glucose substituted + 0.27043 L-isoleucine + 0.0079397 potassium + 0.34746 L-leucine + 0.3237 L-lysine + 0.1135 L-methionine + 0.0079397 magnesium + 0.0079397 Mn2+ + 0.0079397 Menaquinone 8 + 0.0079397 Nicotinamide adenine dinucleotide + 0.0079397 Nicotinamide adenine dinucleotide phosphate + 0.0085871 phosphatidylethanolamine (dioctadecanoyl, n-C18:0) + 0.0085871 Phosphatidylethanolamine (14-methyl-hexadecanoyl, anteiso-C17) + 0.0085871 Phosphatidylethanolamine (15-methyl-hexadecanoyl, iso-C17) + 0.0085871 Phosphatidylglycerol (dioctadecanoyl, n-C18:0) + 0.0085871 Phosphatidylglycerol (14-methyl-hexadecanoyl, anteiso-C17) + 0.0085871 Phosphatidylglycerol (15-methyl-hexadecanoyl, iso-C17) + 0.17619 L-phenylalanine + 0.0079397 Protoheme + 0.16103 L-proline + Protein biosynthesis + 0.0079397 Putrescine + 0.0079397 Pyridoxal 5-phosphate + 0.0079397 Ubiquinone-8 + 0.0079397 Riboflavin + RNA transcription + 0.21675 L-serine + 0.0079397 Siroheme + 0.0079397 sulfate + 0.0079397 Spermidine + 0.0018061 Stearoyllipoteichoic acid (n=24), linked, unsubstituted + 0.0018061 Stearoyllipoteichoic acid (n=24), linked, N-acetyl-D-glucosamine + 0.0018061 Stearoyllipoteichoic acid (n=24), linked, D-alanine substituted + 0.0018061 Stearoyllipoteichoic acid (n=24), linked, glucose substituted + 0.0018061 minor teichoic acid (acetylgalactosamine glucose phosphate, n=30) + 0.0079397 5,6,7,8-Tetrahydrofolate + 0.0079397 Thiamine diphosphate + 0.18684 L-threonine + 0.054496 L-tryptophan + 0.11104 L-tyrosine + 0.0018061 Undecaprenyl diphosphate + 0.028225 UTP + 0.30772 L-valine + 0.0079397 Zinc → 0.0072242 Peptidoglycan polymer (n-1 subunits) + 41.257 ADP + 0.0079397 apoprotein + Produced biomass + 0.0079397 Cobinamide + 0.0079397 5,6-Dimethylbenzimidazole + 45.354 Water + 41.2491 hydrogenphosphate + 0.18488 Diphosphate  (cytoplasm)